# Fructose and mannose metabolism - Orientia tsutsugamushi Ikeda
KEGG pathway ott00051
Organism: Orientia tsutsugamushi Ikeda (Prokaryotes > Bacteria > Alphaproteobacteria > Orientia)
Genes are placed on KEGG's reference pathway by orthology. The organism may not use every step.
Class: Metabolism > Carbohydrate metabolism

Reactions
D-Glyceraldehyde 3-phosphate <=> Glycerone phosphate (R01015, EC 5.3.1.1). Catalysed by triosephosphate isomerase (TIM): tpiA (OTT_1338).
D-Allose 6-phosphate <=> D-Allulose 6-phosphate (R09030, EC 5.3.1.6). Catalysed by ribose 5-phosphate isomerase B: lacA (OTT_0044).
